De Novo Triacylglycerol Biosynthesis TG(20:4(5Z,8Z,11Z,14Z)/22:0/22:1(13Z)) (SMP0076821, PW077837)

Organism: Bos taurus
Category: Metabolite Pathway / Metabolic

Summary:
A triglyceride (TG, triacylglycerol, TAG, or triacylglyceride) is an ester derived from glycerol and three fatty acids. Triglycerides are the main constituents of body fat in humans and other animals, as well as vegetable fat. They are also present in the blood to enable the bidirectional transference of adipose fat and blood glucose from the liver, and are a major component of human skin oils (Wikipedia). De novo biosynthesis of triglycerides is also known as the phosphatidic acid pathway, and it is mainly associated with the liver and adipose tissue. All membrane-localized enzymes are coloured dark green in the image. First, dihydroxyacetone phosphate (or glycerone phosphate) from glycolysis is used by the cytosolic enzyme glycerol-3-phosphate dehydrogenase [NAD(+)] to synthesize sn-glycerol 3-phosphate. Second, the mitochondrial outer membrane enzyme glycerol-3-phosphate acyltransferase esterifies an acyl-group to the sn-1 position of sn-glycerol 3-phosphate to form 1-acyl-sn-glycerol 3-phosphate (lysophosphatidic acid or LPA). The next three steps are localized to the endoplasmic reticulum membrane. The enzyme 1-acyl-sn-glycerol-3-phosphate acyltransferase converts LPA into phosphatidic acid (1,2-diacyl-sn-glycerol 3-phosphate) by esterifying an acyl-group to the sn-2 position of the glycerol backbone. Next, magnesium-dependent phosphatidate phosphatase catalyzes the conversion of phosphatidic acid into diacylglycerol. Last, the enzyme diacylglycerol O-acyltransferase synthesizes triacylglycerol from diacylglycerol and a fatty acyl-CoA.

Reactions and transport:
1. NADH + Dihydroxyacetone phosphate + Hydrogen Ion => NAD + Glycerol 3-phosphate; catalysed by Glycerol-3-phosphate dehydrogenase [NAD(+)], cytoplasmic (GPD1)
2. Arachidonyl-CoA + Glycerol 3-phosphate => Coenzyme A + LPA(20:4(5Z,8Z,11Z,14Z)/0:0); catalysed by Dihydroxyacetone phosphate acyltransferase (GNPAT)
3. Transport: LPA(20:4(5Z,8Z,11Z,14Z)/0:0) [Mitochondrial Outer Membrane] => LPA(20:4(5Z,8Z,11Z,14Z)/0:0) [Endoplasmic Reticulum Membrane]
4. LPA(20:4(5Z,8Z,11Z,14Z)/0:0) + Docosanoyl-CoA => Coenzyme A + PA(20:4(5Z,8Z,11Z,14Z)/22:0); catalysed by 1-acyl-sn-glycerol-3-phosphate acyltransferase alpha (AGPAT1)
5. PA(20:4(5Z,8Z,11Z,14Z)/22:0) + Water => DG(20:4(5Z,8Z,11Z,14Z)/22:0/0:0) + Phosphate; catalysed by Lipin 1 (LPIN1)
6. DG(20:4(5Z,8Z,11Z,14Z)/22:0/0:0) + Erucoyl-CoA => Coenzyme A + TG(20:4(5Z,8Z,11Z,14Z)/22:0/22:1(13Z)); catalysed by Diacylglycerol O-acyltransferase 1 (DGAT1)

Linked pathways:
Glycolysis via Dihydroxyacetone phosphate

Proteins:
Glycerol-3-phosphate dehydrogenase [NAD(+)], cytoplasmic (GPD1, Q5EA88); Dihydroxyacetone phosphate acyltransferase (GNPAT, A4IF87); Lipin 1 (LPIN1, E1BPE8); Diacylglycerol O-acyltransferase 1 (DGAT1, Q8MK44); 1-acyl-sn-glycerol-3-phosphate acyltransferase alpha (AGPAT1, Q95JH2)

Metabolites:
Arachidonyl-CoA; Coenzyme A; DG(20:4(5Z,8Z,11Z,14Z)/22:0/0:0); Dihydroxyacetone phosphate; Docosanoyl-CoA; Erucoyl-CoA; Glycerol 3-phosphate; Hydrogen Ion; LPA(20:4(5Z,8Z,11Z,14Z)/0:0); NAD; NADH; PA(20:4(5Z,8Z,11Z,14Z)/22:0); Phosphate; TG(20:4(5Z,8Z,11Z,14Z)/22:0/22:1(13Z)); Water

References:
PMID 8944226, PMID 16305752, PMID 11860120, PMID 19393038, PMID 11827942, PMID 12077321